EMBL GEMs Agathobaculum desmolans ATCC 43058: Threonine and Lysine Metabolism
Organism: Agathobaculum desmolans ATCC 43058
11 reactions and 13 genes.
The model file names no subsystems; reactions are grouped by the subsystem or pathway that their identifiers have in BiGG, VMH, KEGG or MetaCyc, so a group may be only a fragment of its pathway.

- L-Aspartate + ATP ⇌ 4-Phospho-L-aspartate + ADP in the cytosol. Aspartate kinase (EC 2.7.2.4), encoded by WP_031472788.1.
- L-Allo-threonine + NADP+ ⇌ L-2-Amino-3-oxobutanoate + H+ + NADPH in the cytosol. L-allo-threonine dehydrogenase (EC 1.1.1.381), encoded by WP_031472659.1.
- LL-2,6-Diaminoheptanedioate ⇌ Meso-2,6-Diaminoheptanedioate in the cytosol. Diaminopimelate epimerase (EC 5.1.1.7), encoded by WP_031472798.1.
- Meso-2,6-Diaminoheptanedioate + H+ → CO2 + L-Lysine in the cytosol. Diaminopimelate decarboxylase (EC 4.1.1.20), encoded by WP_031474572.1.
- H+ + L-Lysine → 1,5-Diaminopentane + CO2 in the cytosol. Lysine decarboxylase (EC 4.1.1.18), encoded by WP_031473556.1 or WP_078096917.1.
- L-Homoserine + NADP+ ⇌ L-Aspartate 4-semialdehyde + H+ + NADPH in the cytosol. Homoserine dehydrogenase (NADPH) (EC 1.1.1.3), encoded by WP_078096874.1.
- L-Aspartate 4-semialdehyde + Pyruvate → 2,3-Dihydrodipicolinate + H+ + 2 H2O in the cytosol. Dihydrodipicolinate synthase, encoded by WP_031475259.1.
- 2,3-Dihydrodipicolinate + H+ + NADPH → NADP+ + 2,3,4,5-Tetrahydrodipicolinate in the cytosol. Dihydrodipicolinate reductase (NADPH) (EC 1.3.1.26), encoded by WP_031475261.1.
- ATP + L-Homoserine → ADP + H+ + O-Phospho-L-homoserine in the cytosol. Homoserine kinase (EC 2.7.1.39), encoded by WP_031472786.1.
- H2O + O-Phospho-L-homoserine → Phosphate + L-Threonine in the cytosol. Threonine synthase (EC 4.2.3.1), encoded by WP_031475421.1.
- 2-Oxoglutarate + N-Succinyl-LL-2,6-diaminoheptanedioate ⇌ L-Glutamate + N-Succinyl-2-L-amino-6-oxoheptanedioate in the cytosol. Succinyldiaminopimelate transaminase (EC 2.6.1.17), encoded by WP_031474503.1 or WP_031476551.1.